One subsystem of Path2Models BMID000000140636, a genome-scale metabolic model of Bacteroides vulgatus (strain ATCC 8482 / DSM 1447 / NCTC 11154): 24 reactions and 25 genes.
The model assigns no subsystems; reactions are grouped by the KEGG pathway of their KEGG reaction, so a group may be only a fragment of its pathway. Arrows are two-way because the pipeline did not curate directions.

1. alpha-D-Glucose 1-phosphate 1,6-phosphomutase, EC 5.4.2.10, 5.4.2.2, 5.4.2.5, 5.4.2.6, 5.4.2.8
   alpha-D-glucose 6-phosphate(2-) <=> alpha-D-glucose 1-phosphate(2-)  (intracellular)
   Genes: BVU_RS19070 [BVU_3804] or MetaCyc_GH96_46_MONOMER or MetaCyc_GH96_3794_MONOMER
   KEGG R00959

2. UTP:alpha-D-glucose-1-phosphate uridylyltransferase, EC 2.7.7.9
   H(+) + diphosphate(3-) + UDP-D-glucose(2-) <=> H(+) + UTP (3-) + alpha-D-glucose 1-phosphate(2-)  (intracellular)
   Genes: MetaCyc_GH96_3939_MONOMER
   KEGG R00289

3. UDP-glucose:alpha-D-galactose-1-phosphate uridylyltransferase, EC 2.7.7.12
   alpha-D-galactose 1-phosphate(2-) + UDP-D-glucose(2-) <=> alpha-D-glucose 1-phosphate(2-) + UDP-alpha-D-galactose  (intracellular)
   KEGG R00955

4. UDP-glucose 4-epimerase, EC 5.1.3.2
   UDP-D-glucose(2-) <=> UDP-alpha-D-galactose  (intracellular)
   Genes: galE [BVU_3883] or MetaCyc_GH96_2947_MONOMER or MetaCyc_GH96_3873_MONOMER or MetaCyc_GH96_3977_MONOMER
   KEGG R00291

5. UTP:D-Tagatose 6-phosphate 1-phosphotransferase, EC 2.7.1.11
   2 H(+) + D-tagatose 1,6-bisphosphate + UDP <=> UTP (3-) + D-tagatofuranose 6-phosphate(2-)  (intracellular)
   Genes: BVU_RS05270 [BVU_1040] or pfkA [BVU_1935] or pfkA [BVU_1971] or pfkA [BVU_3512]
   KEGG R03238

6. ATP:D-tagatose-6-phosphate 1-phosphotransferase, EC 2.7.1.11, 2.7.1.144, 2.7.1.145, 2.7.1.56
   H(+) + D-tagatose 1,6-bisphosphate + ADP <=> ATP + D-tagatofuranose 6-phosphate(2-)  (intracellular)
   Genes: BVU_RS05270 [BVU_1040] or pfkA [BVU_1935] or pfkA [BVU_1971] or pfkA [BVU_3512]
   KEGG R03236

7. CTP:D-Tagatose 6-phosphate 1-phosphotransferase, EC 2.7.1.11
   2 H(+) + D-tagatose 1,6-bisphosphate + CDP <=> CTP(3-) + D-tagatofuranose 6-phosphate(2-)  (intracellular)
   Genes: BVU_RS05270 [BVU_1040] or pfkA [BVU_1935] or pfkA [BVU_1971] or pfkA [BVU_3512]
   KEGG R03237

8. ITP:D-Tagatose 6-phosphate 1-phosphotransferase, EC 2.7.1.11
   2 H(+) + D-tagatose 1,6-bisphosphate + IDP <=> ITP(3-) + D-tagatofuranose 6-phosphate(2-)  (intracellular)
   Genes: BVU_RS05270 [BVU_1040] or pfkA [BVU_1935] or pfkA [BVU_1971] or pfkA [BVU_3512]
   KEGG R03239

9. ATP:alpha-D-glucose 6-phosphotransferase, EC 2.7.1.1, 2.7.1.2
   H(+) + alpha-D-glucose 6-phosphate(2-) + ADP <=> ATP + alpha-D-glucose  (intracellular)
   Genes: BVU_RS00975 [BVU_0191]
   KEGG R01786

10. Lactose galactohydrolase, EC 3.2.1.108, 3.2.1.23
   H2O + lactose <=> D-galactopyranose + alpha-D-glucose  (intracellular)
   Genes: lacZ [BVU_0301] or lacZ [BVU_0607] or BVU_RS05055 [BVU_0997] or lacZ [BVU_1365] or BVU_RS14675 [BVU_2910] or galB [BVU_4134]
   KEGG R01678, R06098

11. alpha-D-Glucose 6-phosphate phosphohydrolase, EC 3.1.3.9
   H2O + alpha-D-glucose 6-phosphate(2-) <=> phosphate + alpha-D-glucose  (intracellular)
   Genes: BVU_RS00975 [BVU_0191]
   KEGG R01788

12. R03634, EC 3.2.1.22
   raffinose + D-galactopyranose <=> stachyose + H2O  (intracellular)
   Genes: BVU_RS03740 [BVU_0736] or BVU_RS03790 [BVU_0746]
   KEGG R03634, R06152

13. R05549, EC 3.2.1.22
   melibiose + D-galactopyranose <=> manninotriose + H2O  (intracellular)
   Genes: BVU_RS03740 [BVU_0736] or BVU_RS03790 [BVU_0746]
   KEGG R05549, R06096

14. Raffinose galactohydrolase, EC 3.2.1.22
   H2O + raffinose <=> sucrose + D-galactopyranose  (intracellular)
   Genes: BVU_RS03740 [BVU_0736] or BVU_RS03790 [BVU_0746]
   KEGG R01103, R06070

15. Galactosylglycerol galactohydrolase, EC 3.2.1.22
   H2O + 3-beta-D-galactosyl-sn-glycerol <=> alditol + D-galactopyranose  (intracellular)
   Genes: BVU_RS03740 [BVU_0736] or BVU_RS03790 [BVU_0746]
   KEGG R01104

16. Epimelibiose galactohydrolase, EC 3.2.1.22
   H2O + Epimelibiose <=> D-mannopyranose + D-galactopyranose  (intracellular)
   Genes: BVU_RS03740 [BVU_0736] or BVU_RS03790 [BVU_0746]
   KEGG R01329, R06142

17. Melibiitol galactohydrolase, EC 3.2.1.22
   H2O + 1-O-β-D-glucopyranosyl-D-mannitol <=> D-glucitol + D-galactopyranose  (intracellular)
   Genes: BVU_RS03740 [BVU_0736] or BVU_RS03790 [BVU_0746]
   KEGG R02926

18. 3-O-alpha-D-Galactosyl-1D-myo-inositol galactohydrolase, EC 3.2.1.22
   H2O + alpha-D-galactosyl-(1->3)-1D-myo-inositol <=> myo-inositol + D-galactopyranose  (intracellular)
   Genes: BVU_RS03740 [BVU_0736] or BVU_RS03790 [BVU_0746]
   KEGG R01194, R06093

19. ATP:D-galactose 1-phosphotransferase, EC 2.7.1.6
   H(+) + alpha-D-galactose 1-phosphate(2-) + ADP <=> ATP + D-galactopyranose  (intracellular)
   Genes: galK [BVU_2325]
   KEGG R01092

20. Galactan galactohydrolase, EC 3.2.1.23
   H2O + galactan <=> galactan + D-galactopyranose  (intracellular)
   Genes: BVU_RS00920 [BVU_0179] or lacZ [BVU_0301] or BVU_RS02535 [BVU_0495] or lacZ [BVU_0607] or BVU_RS05055 [BVU_0997] or lacZ [BVU_1365] or BVU_RS14675 [BVU_2910] or galB [BVU_4134]
   KEGG R01105, R06202

21. melibiose galactohydrolase, EC 3.2.1.20, 3.2.1.22
   melibiose + H2O <=> D-glucopyranose + D-galactopyranose  (intracellular)
   Genes: BVU_RS03740 [BVU_0736] or BVU_RS03790 [BVU_0746]
   KEGG R01101, R06091

22. sucrose glucohydrolase, EC 3.2.1.10, 3.2.1.20, 3.2.1.26, 3.2.1.48
   sucrose + H2O <=> beta-D-fructofuranose + D-glucopyranose  (intracellular)
   Genes: BVU_RS03145 [BVU_0620] or BVU_RS06990 [BVU_1381]
   KEGG R00801, R06087

23. Protein-N(pai)-phosphohistidine:sugar N(pai)-phosphotransferase, EC 2.7.1.69
   2 H(+) + galactitol 1-phosphate + Protein histidine <=> galactitol + Protein N(pi)-phospho-L-histidine  (intracellular)
   Genes: BVU_RS09115 [BVU_1796]
   KEGG R05570

24. N-acetyl-D-galactosamine 6-phosphate amidohydrolase, EC 3.5.1.25
   H2O + N-acetyl-D-galactosamine 6-phosphate <=> acetate + D-galactosamine 6-phosphate  (intracellular)
   Genes: MetaCyc_GH96_57_MONOMER or MetaCyc_GH96_4123_MONOMER
   KEGG R05168

Subsystem: Galactose metabolism